One subsystem of filtered-Reactions.tbl (DriesClose/Validation-PaRMMoSaHN), a genome-scale metabolic model of an organism or community that the file does not name: 11 reactions and 2 genes.

reaction | equation | compartment | EC | gene rule | PMID
Adenosine:phosphate alpha-D-ribosyltransferase | Phosphate + Adenosine <=> Ribose 1-phosphate + Adenine | cytosol | 2.4.2.1 | BPNJPA_00385 | -
Deoxyadenosine:orthophosphate ribosyltransferase | Phosphate + Deoxyadenosine <=> Adenine + deoxyribose-1-phosphate | cytosol | 2.4.2.1 | BPNJPA_00385 | -
Deoxyguanosine:orthophosphate ribosyltransferase | Phosphate + Deoxyguanosine <=> Guanine + deoxyribose-1-phosphate | cytosol | 2.4.2.2, 2.4.2.4 | BPNJPA_00385 or BPNJPA_00405 | -
guanosine:phosphate alpha-D-ribosyltransferase | Phosphate + Guanosine <=> Ribose 1-phosphate + Guanine | cytosol | 2.4.2.1 | BPNJPA_00385 | -
inosine:phosphate alpha-D-ribosyltransferase | Phosphate + Inosine <=> Ribose 1-phosphate + HYXN | cytosol | 2.4.2.1 | BPNJPA_00385 | -
Deoxyinosine:orthophosphate ribosyltransferase | Phosphate + Deoxyinosine <=> HYXN + deoxyribose-1-phosphate | cytosol | 2.4.2.2, 2.4.2.4 | BPNJPA_00385 or BPNJPA_00405 | -
deoxyuridine:orthophosphate 2-deoxy-D-ribosyltransferase | Phosphate + Deoxyuridine <=> Uracil + deoxyribose-1-phosphate | cytosol | 2.4.2.2, 2.4.2.4 | BPNJPA_00385 or BPNJPA_00405 | -
purine-nucleoside:phosphate ribosyltransferase | Phosphate + Nebularine <=> Ribose 1-phosphate + Purine | cytosol | 2.4.2.1 | BPNJPA_00385 | -
N-Ribosylnicotinamide:orthophosphate ribosyltransferase | Phosphate + N-Ribosylnicotinamide => H+ + Ribose 1-phosphate + Nicotinamide | cytosol | 2.4.2.1 | BPNJPA_00385 | -
Nicotinate D-ribonucleoside:orthophosphate ribosyltransferase | Phosphate + Nicotinate D-ribonucleoside => H+ + Ribose 1-phosphate + Niacin | cytosol | 2.4.2.1 | BPNJPA_00385 | -
Xanthosine:orthophosphate ribosyltransferase | Phosphate + Xanthosine => Ribose 1-phosphate + XAN | cytosol | 2.4.2.1 | BPNJPA_00385 | -

Subsystem: guanine and guanosine salvage